One subsystem of AGORA2 Streptococcus gallolyticus UCN34, a genome-scale metabolic model of Streptococcus gallolyticus UCN34, version 2.01: 12 reactions and 11 genes.

1. acyl-carrier protein synthase, EC 2.7.8.7
   apoprotein + CoA -> acyl carrier protein + H+ + adenosine 3,5-bismonophosphate(4-)  (cytosol)
   Genes: GALLO_RS09700
   MetaNetX MNXR81542

2. ATP:Pantothenate 4-Phosphotransferase, EC 2.7.1.33
   ATP + pantetheine <-> ADP + H+ + Pantetheine 4-phosphate  (cytosol)
   Genes: 637909.5.1135_7.peg
   MetaNetX MNXR5843

3. Phosphopantetheine Adenylyltransferase (Ec 2.7.7.3)
   ATP + H+ + Pantetheine 4-phosphate -> Dephospho-CoA + Diphosphate  (cytosol)
   Genes: 637909.5.531_15.peg
   MetaNetX MNXR4514

4. Dephospho Coenzyme A Kinase, EC 2.7.1.24
   ATP + Dephospho-CoA -> ADP + CoA + H+  (cytosol)
   Genes: 637909.5.1623_12.peg
   Rhea 18248; KEGG R00130; MetaNetX MNXR97762

5. 2 dehydropantoate formaldehyde lyase 3 methyl 2 oxobutanoate forming
   2-Dehydropantoate <-> 3-methyl-2-oxobutanoate + formaldehyde  (cytosol)
   Genes: GALLO_RS00260
   MetaNetX MNXR7147

6. 3-methyl-2-oxobutanoate hydroxymethyltransferase, EC 2.1.2.11
   3-methyl-2-oxobutanoate + H2O + 5,10-Methylenetetrahydrofolate -> 2-Dehydropantoate + 5,6,7,8-Tetrahydrofolate  (cytosol)
   Genes: 637909.5.158.peg
   MetaNetX MNXR3626

7. 2-dehydropantoate 2-reductase, EC 1.1.1.169
   2-Dehydropantoate + H+ + NADPH -> NADP+ + (R)-Pantoate  (cytosol)
   Genes: 637909.5.227.peg

8. pantothenate synthase, EC 6.3.2.1
   beta-alanine + ATP + (R)-Pantoate -> AMP + H+ + (R)-Pantothenate + Diphosphate  (cytosol)
   Genes: 637909.5.157.peg
   MetaNetX MNXR4088

9. Pantothenate Kinase, EC 2.7.1.33
   ATP + (R)-Pantothenate -> D-4-Phosphopantothenate + ADP + H+  (cytosol)
   Genes: 637909.5.1135_7.peg
   Rhea 16376; KEGG R03018; MetaNetX MNXR103050

10. Phosphopantothenate-Cysteine Ligase, EC 6.3.2.-, 6.3.2.5
   D-4-Phosphopantothenate + ATP + L-cysteine -> N-((R)-4-Phosphopantothenoyl)-L-cysteine + AMP + H+ + Diphosphate  (cytosol)
   Genes: GALLO_RS05895
   Rhea 25159; KEGG R04230; MetaNetX MNXR103120

11. Phosphopantothenoylcysteine Decarboxylase, EC 4.1.1.36
   N-((R)-4-Phosphopantothenoyl)-L-cysteine + H+ -> CO2 + Pantetheine 4-phosphate  (cytosol)
   Genes: 637909.5.1116.peg
   Rhea 16796; KEGG R03269; MetaNetX MNXR103098

12. (R)-4-Phosphopantothenate:L-Cysteine Ligase Ec:6.3.2.5
   D-4-Phosphopantothenate + CTP + L-cysteine -> N-((R)-4-Phosphopantothenoyl)-L-cysteine + CMP + H+ + Diphosphate  (cytosol)
   Genes: 637909.5.1115.peg
   MetaNetX MNXR4400

Genes: GALLO_RS00260, GALLO_RS09700, 637909.5.1623_12.peg, 637909.5.227.peg, 637909.5.158.peg, 637909.5.157.peg, 637909.5.1135_7.peg, 637909.5.1116.peg, GALLO_RS05895, 637909.5.531_15.peg, 637909.5.1115.peg

Subsystem: CoA synthesis